One subsystem of iCHO2101 (LewisLabUCSD/iCHO3K), a genome-scale metabolic model of an organism or community that the file does not name: 1471 reactions and 227 genes (part 1 of 9).

reaction | equation | compartment | EC | gene rule | PMID
glucuronidated compound transport | H2O [cytosol] + ATP(4-) [cytosol] + 5alpha-Dihydrotestosterone glucuronide [cytosol] -> H+ [cytosol] + ADP(3-) [cytosol] + phosphate [cytosol] + 5alpha-Dihydrotestosterone glucuronide [extracellular space] | several | - | 100689208 | -
5-hydroxy-L-tryptophan secretion via secretory vesicle (ATP driven) | 2 H2O [cytosol] + 2 ATP(4-) [cytosol] + 3 5-hydroxy-L-tryptophan [cytosol] -> 2 H+ [cytosol] + 2 ADP(3-) [cytosol] + 2 phosphate [cytosol] + 3 5-hydroxy-L-tryptophan [extracellular space] | several | - | (100774860) or (100755842) | -
adenine reversible transport, cytosol | adenine [extracellular space] <-> adenine [cytosol] | several | - | (100761966) or (100754792) | -
ADPribose transport | ADPribose [extracellular space] -> ADPribose [cytosol] | several | - | 100773187 | -
glucuronidated compound transport | H2O [cytosol] + ATP(4-) [cytosol] + 3alpha-hydroxy-5beta-androstan-17-one 3-glucosiduronic acid [cytosol] -> H+ [cytosol] + ADP(3-) [cytosol] + phosphate [cytosol] + 3alpha-hydroxy-5beta-androstan-17-one 3-glucosiduronic acid [extracellular space] | several | - | 100689208 | -
Cys-Gly transport in via proton symport | 2 H+ [extracellular space] + L-cysteinylglycine [extracellular space] -> 2 H+ [cytosol] + L-cysteinylglycine [cytosol] | several | - | 100766001 | -
hydrolysis of cholesterol ester by cholesterol esterase | cholesterol ester + H2O -> H+ + cholesterol + R total | extracellular space | 3.1.1.13 | 100759060 | -
RTOTAL transport | R total [extracellular space] <-> R total [cytosol] | several | - | - | -
Choline uniport | Choline [extracellular space] <-> Choline [cytosol] | several | - | (100761164) or (100755796) or (100762019) | -
choline, sodium cotransport | Sodium (1+) [extracellular space] + Choline [extracellular space] <-> Sodium (1+) [cytosol] + Choline [cytosol] | several | - | 100764885 | -
bicarbonate transport (Na/HCO3 1:2 cotransport) | Sodium (1+) [extracellular space] + 2 Bicarbonate [extracellular space] <-> 2 Bicarbonate [cytosol] + Sodium (1+) [cytosol] | several | - | (100763623) or (100771517) | -
3HCO3 NAt | Sodium (1+) [extracellular space] + 3 Bicarbonate [extracellular space] <-> 3 Bicarbonate [cytosol] + Sodium (1+) [cytosol] | several | - | 100763623 | -
bilirubin beta-diglucuronide transport via bicarbonate countertransport | Bicarbonate [cytosol] + bis(beta-glucosyluronate)bilirubin [extracellular space] <-> Bicarbonate [extracellular space] + bis(beta-glucosyluronate)bilirubin [cytosol] | several | - | 100774298 | -
bilirubin beta-diglucuronide transport MDR | H2O [cytosol] + ATP(4-) [cytosol] + bis(beta-glucosyluronate)bilirubin [cytosol] -> H+ [cytosol] + ADP(3-) [cytosol] + phosphate [cytosol] + bis(beta-glucosyluronate)bilirubin [extracellular space] | several | - | (100689220) or (100689208) | -
Resistance-Nodulation-Cell Division (RND) TCDB:2.A.60.1.5 | Bicarbonate [cytosol] + bis(beta-glucosyluronate)bilirubin [extracellular space] + Reduced glutathione [cytosol] <-> Bicarbonate [extracellular space] + bis(beta-glucosyluronate)bilirubin [cytosol] + Reduced glutathione [extracellular space] | several | - | - | -
Resistance-Nodulation-Cell Division (RND) TCDB:2.A.60.1.5 | Bicarbonate [cytosol] + bis(beta-glucosyluronate)bilirubin [extracellular space] + glutathionyl-leuc4 [cytosol] <-> Bicarbonate [extracellular space] + bis(beta-glucosyluronate)bilirubin [cytosol] + glutathionyl-leuc4 [extracellular space] | several | - | - | -
Resistance-Nodulation-Cell Division (RND) TCDB:2.A.60.1.5 | Bicarbonate [cytosol] + 20-Hydroxyeicosatetraenoic acid;20-HETE [extracellular space] + glutathionyl-leuc4 [cytosol] <-> Bicarbonate [extracellular space] + 20-Hydroxyeicosatetraenoic acid;20-HETE [cytosol] + glutathionyl-leuc4 [extracellular space] | several | - | - | -
Resistance-Nodulation-Cell Division (RND) TCDB:2.A.60.1.14 | Bicarbonate [cytosol] + Cholate [extracellular space] + glutathionyl-leuc4 [cytosol] <-> Bicarbonate [extracellular space] + Cholate [cytosol] + glutathionyl-leuc4 [extracellular space] | several | - | - | -
Resistance-Nodulation-Cell Division (RND) TCDB:2.A.60.1.14 | Bicarbonate [cytosol] + glycocholic acid [extracellular space] + glutathionyl-leuc4 [cytosol] <-> Bicarbonate [extracellular space] + glycocholic acid [cytosol] + glutathionyl-leuc4 [extracellular space] | several | - | - | -
Resistance-Nodulation-Cell Division (RND) TCDB:2.A.60.1.14 | Bicarbonate [cytosol] + glutathionyl-leuc4 [cytosol] + chenodeoxycholate [extracellular space] <-> Bicarbonate [extracellular space] + chenodeoxycholate [cytosol] + glutathionyl-leuc4 [extracellular space] | several | - | - | -
ATP-binding Cassette (ABC) TCDB:3.A.1.208.2 | H2O [cytosol] + ATP(4-) [cytosol] + chenodeoxycholate [cytosol] -> H+ [cytosol] + ADP(3-) [cytosol] + phosphate [cytosol] + chenodeoxycholate [extracellular space] | several | - | - | -
Glycoside-Pentoside-Hexuronide (GPH):Cation Symporter TCDB:2.A.28.1.1 | 2 Sodium (1+) [extracellular space] + chenodeoxycholate [extracellular space] -> 2 Sodium (1+) [cytosol] + chenodeoxycholate [cytosol] | several | - | - | -
Resistance-Nodulation-Cell Division (RND) TCDB:2.A.60.1.14 | Bicarbonate [cytosol] + S-glutathionyl-2-4-dinitrobenzene [cytosol] + chenodeoxycholate [extracellular space] <-> Bicarbonate [extracellular space] + chenodeoxycholate [cytosol] + S-glutathionyl-2-4-dinitrobenzene [extracellular space] | several | - | - | -
Resistance-Nodulation-Cell Division (RND) TCDB:2.A.60.1.14 | Bicarbonate [cytosol] + S-glutathionyl-ethacrynic-acid [cytosol] + chenodeoxycholate [extracellular space] <-> Bicarbonate [extracellular space] + chenodeoxycholate [cytosol] + S-glutathionyl-ethacrynic-acid [extracellular space] | several | - | - | -
Resistance-Nodulation-Cell Division (RND) TCDB:2.A.60.1.5 | Bicarbonate [cytosol] + 20-Hydroxyeicosatetraenoic acid;20-HETE [extracellular space] + S-glutathionyl-ethacrynic-acid [cytosol] <-> Bicarbonate [extracellular space] + 20-Hydroxyeicosatetraenoic acid;20-HETE [cytosol] + S-glutathionyl-ethacrynic-acid [extracellular space] | several | - | - | -
Resistance-Nodulation-Cell Division (RND) TCDB:2.A.60.1.14 | Bicarbonate [cytosol] + Cholate [extracellular space] + S-glutathionyl-ethacrynic-acid [cytosol] <-> Bicarbonate [extracellular space] + Cholate [cytosol] + S-glutathionyl-ethacrynic-acid [extracellular space] | several | - | - | -
Resistance-Nodulation-Cell Division (RND) TCDB:2.A.60.1.14 | Bicarbonate [cytosol] + glycocholic acid [extracellular space] + S-glutathionyl-ethacrynic-acid [cytosol] <-> Bicarbonate [extracellular space] + glycocholic acid [cytosol] + S-glutathionyl-ethacrynic-acid [extracellular space] | several | - | - | -
Resistance-Nodulation-Cell Division (RND) TCDB:2.A.60.1.14 | Bicarbonate [cytosol] + taurocholic acid [extracellular space] + S-glutathionyl-ethacrynic-acid [cytosol] <-> Bicarbonate [extracellular space] + taurocholic acid [cytosol] + S-glutathionyl-ethacrynic-acid [extracellular space] | several | - | - | -
Resistance-Nodulation-Cell Division (RND) TCDB:2.A.60.1.14 | Bicarbonate [cytosol] + S-glutathionyl-ethacrynic-acid [cytosol] + taurochenodeoxycholic acid [extracellular space] <-> Bicarbonate [extracellular space] + taurochenodeoxycholic acid [cytosol] + S-glutathionyl-ethacrynic-acid [extracellular space] | several | - | - | -
Resistance-Nodulation-Cell Division (RND) TCDB:2.A.60.1.14 | Bicarbonate [cytosol] + S-glutathionyl-ethacrynic-acid [cytosol] + lithocholate [extracellular space] <-> Bicarbonate [extracellular space] + S-glutathionyl-ethacrynic-acid [extracellular space] + lithocholate [cytosol] | several | - | - | -
Resistance-Nodulation-Cell Division (RND) TCDB:2.A.60.1.14 | Bicarbonate [cytosol] + Reduced glutathione [cytosol] + lithocholate [extracellular space] <-> Bicarbonate [extracellular space] + Reduced glutathione [extracellular space] + lithocholate [cytosol] | several | - | - | -
Resistance-Nodulation-Cell Division (RND) TCDB:2.A.60.1.14 | Bicarbonate [cytosol] + glutathionyl-leuc4 [cytosol] + lithocholate [extracellular space] <-> Bicarbonate [extracellular space] + glutathionyl-leuc4 [extracellular space] + lithocholate [cytosol] | several | - | - | -
Resistance-Nodulation-Cell Division (RND) TCDB:2.A.60.1.14 | Bicarbonate [cytosol] + S-glutathionyl-2-4-dinitrobenzene [cytosol] + lithocholate [extracellular space] <-> Bicarbonate [extracellular space] + S-glutathionyl-2-4-dinitrobenzene [extracellular space] + lithocholate [cytosol] | several | - | - | -
Resistance-Nodulation-Cell Division (RND) TCDB:2.A.60.1.5 | Bicarbonate [cytosol] + 20-Hydroxyeicosatetraenoic acid;20-HETE [extracellular space] + S-glutathionyl-2-4-dinitrobenzene [cytosol] <-> Bicarbonate [extracellular space] + 20-Hydroxyeicosatetraenoic acid;20-HETE [cytosol] + S-glutathionyl-2-4-dinitrobenzene [extracellular space] | several | - | - | -
Resistance-Nodulation-Cell Division (RND) TCDB:2.A.60.1.14 | Bicarbonate [cytosol] + Cholate [extracellular space] + S-glutathionyl-2-4-dinitrobenzene [cytosol] <-> Bicarbonate [extracellular space] + Cholate [cytosol] + S-glutathionyl-2-4-dinitrobenzene [extracellular space] | several | - | - | -
Resistance-Nodulation-Cell Division (RND) TCDB:2.A.60.1.14 | Bicarbonate [cytosol] + glycocholic acid [extracellular space] + S-glutathionyl-2-4-dinitrobenzene [cytosol] <-> Bicarbonate [extracellular space] + glycocholic acid [cytosol] + S-glutathionyl-2-4-dinitrobenzene [extracellular space] | several | - | - | -
Resistance-Nodulation-Cell Division (RND) TCDB:2.A.60.1.14 | Bicarbonate [cytosol] + taurocholic acid [extracellular space] + S-glutathionyl-2-4-dinitrobenzene [cytosol] <-> Bicarbonate [extracellular space] + taurocholic acid [cytosol] + S-glutathionyl-2-4-dinitrobenzene [extracellular space] | several | - | - | -
Resistance-Nodulation-Cell Division (RND) TCDB:2.A.60.1.14 | Bicarbonate [cytosol] + S-glutathionyl-2-4-dinitrobenzene [cytosol] + taurochenodeoxycholic acid [extracellular space] <-> Bicarbonate [extracellular space] + taurochenodeoxycholic acid [cytosol] + S-glutathionyl-2-4-dinitrobenzene [extracellular space] | several | - | - | -
Resistance-Nodulation-Cell Division (RND) TCDB:2.A.60.1.14 | Bicarbonate [cytosol] + S-glutathionyl-2-4-dinitrobenzene [cytosol] + taurolithocholate [extracellular space] <-> Bicarbonate [extracellular space] + S-glutathionyl-2-4-dinitrobenzene [extracellular space] + taurolithocholate [cytosol] | several | - | - | -
Resistance-Nodulation-Cell Division (RND) TCDB:2.A.60.1.14 | Bicarbonate [cytosol] + Reduced glutathione [cytosol] + taurolithocholate [extracellular space] <-> Bicarbonate [extracellular space] + Reduced glutathione [extracellular space] + taurolithocholate [cytosol] | several | - | - | -
Resistance-Nodulation-Cell Division (RND) TCDB:2.A.60.1.14 | Bicarbonate [cytosol] + glutathionyl-leuc4 [cytosol] + taurolithocholate [extracellular space] <-> Bicarbonate [extracellular space] + glutathionyl-leuc4 [extracellular space] + taurolithocholate [cytosol] | several | - | - | -
Resistance-Nodulation-Cell Division (RND) TCDB:2.A.60.1.14 | Bicarbonate [cytosol] + S-glutathionyl-ethacrynic-acid [cytosol] + taurolithocholate [extracellular space] <-> Bicarbonate [extracellular space] + S-glutathionyl-ethacrynic-acid [extracellular space] + taurolithocholate [cytosol] | several | - | - | -
Resistance-Nodulation-Cell Division (RND) TCDB:2.A.60.1.14 | Bicarbonate [cytosol] + S-glutathionyl-ethacrynic-acid [cytosol] + glycolithocholate [extracellular space] <-> Bicarbonate [extracellular space] + S-glutathionyl-ethacrynic-acid [extracellular space] + glycolithocholate [cytosol] | several | - | - | -
Resistance-Nodulation-Cell Division (RND) TCDB:2.A.60.1.14 | Bicarbonate [cytosol] + Reduced glutathione [cytosol] + glycolithocholate [extracellular space] <-> Bicarbonate [extracellular space] + Reduced glutathione [extracellular space] + glycolithocholate [cytosol] | several | - | - | -
Resistance-Nodulation-Cell Division (RND) TCDB:2.A.60.1.14 | Bicarbonate [cytosol] + glutathionyl-leuc4 [cytosol] + glycolithocholate [extracellular space] <-> Bicarbonate [extracellular space] + glutathionyl-leuc4 [extracellular space] + glycolithocholate [cytosol] | several | - | - | -
Resistance-Nodulation-Cell Division (RND) TCDB:2.A.60.1.14 | Bicarbonate [cytosol] + S-glutathionyl-2-4-dinitrobenzene [cytosol] + glycolithocholate [extracellular space] <-> Bicarbonate [extracellular space] + S-glutathionyl-2-4-dinitrobenzene [extracellular space] + glycolithocholate [cytosol] | several | - | - | -
Resistance-Nodulation-Cell Division (RND) TCDB:2.A.60.1.14 | Bicarbonate [cytosol] + S-glutathionyl-2-4-dinitrobenzene [cytosol] + ursodeoxycholate [extracellular space] <-> Bicarbonate [extracellular space] + S-glutathionyl-2-4-dinitrobenzene [extracellular space] + ursodeoxycholate [cytosol] | several | - | - | -
Resistance-Nodulation-Cell Division (RND) TCDB:2.A.60.1.14 | Bicarbonate [cytosol] + Reduced glutathione [cytosol] + ursodeoxycholate [extracellular space] <-> Bicarbonate [extracellular space] + Reduced glutathione [extracellular space] + ursodeoxycholate [cytosol] | several | - | - | -
Resistance-Nodulation-Cell Division (RND) TCDB:2.A.60.1.14 | Bicarbonate [cytosol] + glutathionyl-leuc4 [cytosol] + ursodeoxycholate [extracellular space] <-> Bicarbonate [extracellular space] + glutathionyl-leuc4 [extracellular space] + ursodeoxycholate [cytosol] | several | - | - | -
Resistance-Nodulation-Cell Division (RND) TCDB:2.A.60.1.14 | Bicarbonate [cytosol] + S-glutathionyl-ethacrynic-acid [cytosol] + ursodeoxycholate [extracellular space] <-> Bicarbonate [extracellular space] + S-glutathionyl-ethacrynic-acid [extracellular space] + ursodeoxycholate [cytosol] | several | - | - | -
Resistance-Nodulation-Cell Division (RND) TCDB:2.A.60.1.14 | Bicarbonate [cytosol] + S-glutathionyl-ethacrynic-acid [cytosol] + tauroursodeoxycholate [extracellular space] <-> Bicarbonate [extracellular space] + S-glutathionyl-ethacrynic-acid [extracellular space] + tauroursodeoxycholate [cytosol] | several | - | - | -
Resistance-Nodulation-Cell Division (RND) TCDB:2.A.60.1.14 | Bicarbonate [cytosol] + Reduced glutathione [cytosol] + tauroursodeoxycholate [extracellular space] <-> Bicarbonate [extracellular space] + Reduced glutathione [extracellular space] + tauroursodeoxycholate [cytosol] | several | - | - | -
Resistance-Nodulation-Cell Division (RND) TCDB:2.A.60.1.14 | Bicarbonate [cytosol] + glutathionyl-leuc4 [cytosol] + tauroursodeoxycholate [extracellular space] <-> Bicarbonate [extracellular space] + glutathionyl-leuc4 [extracellular space] + tauroursodeoxycholate [cytosol] | several | - | - | -
Resistance-Nodulation-Cell Division (RND) TCDB:2.A.60.1.14 | Bicarbonate [cytosol] + S-glutathionyl-2-4-dinitrobenzene [cytosol] + tauroursodeoxycholate [extracellular space] <-> Bicarbonate [extracellular space] + S-glutathionyl-2-4-dinitrobenzene [extracellular space] + tauroursodeoxycholate [cytosol] | several | - | - | -
Resistance-Nodulation-Cell Division (RND) TCDB:2.A.60.1.14 | Bicarbonate [cytosol] + S-glutathionyl-2-4-dinitrobenzene [cytosol] + glycoursodeoxycholate [extracellular space] <-> Bicarbonate [extracellular space] + S-glutathionyl-2-4-dinitrobenzene [extracellular space] + glycoursodeoxycholate [cytosol] | several | - | - | -
Resistance-Nodulation-Cell Division (RND) TCDB:2.A.60.1.14 | Bicarbonate [cytosol] + Reduced glutathione [cytosol] + glycoursodeoxycholate [extracellular space] <-> Bicarbonate [extracellular space] + Reduced glutathione [extracellular space] + glycoursodeoxycholate [cytosol] | several | - | - | -
Resistance-Nodulation-Cell Division (RND) TCDB:2.A.60.1.14 | Bicarbonate [cytosol] + glutathionyl-leuc4 [cytosol] + glycoursodeoxycholate [extracellular space] <-> Bicarbonate [extracellular space] + glutathionyl-leuc4 [extracellular space] + glycoursodeoxycholate [cytosol] | several | - | - | -
Resistance-Nodulation-Cell Division (RND) TCDB:2.A.60.1.14 | Bicarbonate [cytosol] + S-glutathionyl-ethacrynic-acid [cytosol] + glycoursodeoxycholate [extracellular space] <-> Bicarbonate [extracellular space] + S-glutathionyl-ethacrynic-acid [extracellular space] + glycoursodeoxycholate [cytosol] | several | - | - | -
Resistance-Nodulation-Cell Division (RND) TCDB:2.A.60.1.14 | Bicarbonate [cytosol] + S-glutathionyl-ethacrynic-acid [cytosol] + sulfoglycolithocholate(2-) [extracellular space] <-> Bicarbonate [extracellular space] + S-glutathionyl-ethacrynic-acid [extracellular space] + sulfoglycolithocholate(2-) [cytosol] | several | - | - | -
Resistance-Nodulation-Cell Division (RND) TCDB:2.A.60.1.14 | Bicarbonate [cytosol] + Reduced glutathione [cytosol] + sulfoglycolithocholate(2-) [extracellular space] <-> Bicarbonate [extracellular space] + Reduced glutathione [extracellular space] + sulfoglycolithocholate(2-) [cytosol] | several | - | - | -
Resistance-Nodulation-Cell Division (RND) TCDB:2.A.60.1.14 | Bicarbonate [cytosol] + glutathionyl-leuc4 [cytosol] + sulfoglycolithocholate(2-) [extracellular space] <-> Bicarbonate [extracellular space] + glutathionyl-leuc4 [extracellular space] + sulfoglycolithocholate(2-) [cytosol] | several | - | - | -
Resistance-Nodulation-Cell Division (RND) TCDB:2.A.60.1.14 | Bicarbonate [cytosol] + S-glutathionyl-2-4-dinitrobenzene [cytosol] + sulfoglycolithocholate(2-) [extracellular space] <-> Bicarbonate [extracellular space] + S-glutathionyl-2-4-dinitrobenzene [extracellular space] + sulfoglycolithocholate(2-) [cytosol] | several | - | - | -
Resistance-Nodulation-Cell Division (RND) TCDB:2.A.60.1.14 | Bicarbonate [cytosol] + S-glutathionyl-2-4-dinitrobenzene [cytosol] + 2-[(4R)-4-[(1S,2S,5R,7R,10R,11S,14R,15R)-2,15-dimethyl-5-(sulfonatooxy)tetracyclo[8.7.0.0^{2,7}.0^{11,15}]heptadecan-14-yl]pentanamido]ethane-1-sulfonate [extracellular space] <-> Bicarbonate [extracellular space] + S-glutathionyl-2-4-dinitrobenzene [extracellular space] + 2-[(4R)-4-[(1S,2S,5R,7R,10R,11S,14R,15R)-2,15-dimethyl-5-(sulfonatooxy)tetracyclo[8.7.0.0^{2,7}.0^{11,15}]heptadecan-14-yl]pentanamido]ethane-1-sulfonate [cytosol] | several | - | - | -
Resistance-Nodulation-Cell Division (RND) TCDB:2.A.60.1.14 | Bicarbonate [cytosol] + Reduced glutathione [cytosol] + 2-[(4R)-4-[(1S,2S,5R,7R,10R,11S,14R,15R)-2,15-dimethyl-5-(sulfonatooxy)tetracyclo[8.7.0.0^{2,7}.0^{11,15}]heptadecan-14-yl]pentanamido]ethane-1-sulfonate [extracellular space] <-> Bicarbonate [extracellular space] + Reduced glutathione [extracellular space] + 2-[(4R)-4-[(1S,2S,5R,7R,10R,11S,14R,15R)-2,15-dimethyl-5-(sulfonatooxy)tetracyclo[8.7.0.0^{2,7}.0^{11,15}]heptadecan-14-yl]pentanamido]ethane-1-sulfonate [cytosol] | several | - | - | -
Resistance-Nodulation-Cell Division (RND) TCDB:2.A.60.1.14 | Bicarbonate [cytosol] + glutathionyl-leuc4 [cytosol] + 2-[(4R)-4-[(1S,2S,5R,7R,10R,11S,14R,15R)-2,15-dimethyl-5-(sulfonatooxy)tetracyclo[8.7.0.0^{2,7}.0^{11,15}]heptadecan-14-yl]pentanamido]ethane-1-sulfonate [extracellular space] <-> Bicarbonate [extracellular space] + glutathionyl-leuc4 [extracellular space] + 2-[(4R)-4-[(1S,2S,5R,7R,10R,11S,14R,15R)-2,15-dimethyl-5-(sulfonatooxy)tetracyclo[8.7.0.0^{2,7}.0^{11,15}]heptadecan-14-yl]pentanamido]ethane-1-sulfonate [cytosol] | several | - | - | -
Resistance-Nodulation-Cell Division (RND) TCDB:2.A.60.1.14 | Bicarbonate [cytosol] + S-glutathionyl-ethacrynic-acid [cytosol] + 2-[(4R)-4-[(1S,2S,5R,7R,10R,11S,14R,15R)-2,15-dimethyl-5-(sulfonatooxy)tetracyclo[8.7.0.0^{2,7}.0^{11,15}]heptadecan-14-yl]pentanamido]ethane-1-sulfonate [extracellular space] <-> Bicarbonate [extracellular space] + S-glutathionyl-ethacrynic-acid [extracellular space] + 2-[(4R)-4-[(1S,2S,5R,7R,10R,11S,14R,15R)-2,15-dimethyl-5-(sulfonatooxy)tetracyclo[8.7.0.0^{2,7}.0^{11,15}]heptadecan-14-yl]pentanamido]ethane-1-sulfonate [cytosol] | several | - | - | -
Resistance-Nodulation-Cell Division (RND) TCDB:2.A.60.1.14 | Bicarbonate [cytosol] + S-glutathionyl-ethacrynic-acid [cytosol] + sulfochenodeoxycholate [extracellular space] <-> Bicarbonate [extracellular space] + S-glutathionyl-ethacrynic-acid [extracellular space] + sulfochenodeoxycholate [cytosol] | several | - | - | -
Resistance-Nodulation-Cell Division (RND) TCDB:2.A.60.1.14 | Bicarbonate [cytosol] + bilirubin(2-) [extracellular space] + S-glutathionyl-ethacrynic-acid [cytosol] <-> Bicarbonate [extracellular space] + bilirubin(2-) [cytosol] + S-glutathionyl-ethacrynic-acid [extracellular space] | several | - | - | -
Resistance-Nodulation-Cell Division (RND) TCDB:2.A.60.1.14 | Bicarbonate [cytosol] + L-thyroxine [extracellular space] + S-glutathionyl-ethacrynic-acid [cytosol] <-> Bicarbonate [extracellular space] + L-thyroxine [cytosol] + S-glutathionyl-ethacrynic-acid [extracellular space] | several | - | - | -
Resistance-Nodulation-Cell Division (RND) TCDB:2.A.60.1.14 | Bicarbonate [cytosol] + 3,3,5-triiodo-L-thyronine [extracellular space] + S-glutathionyl-ethacrynic-acid [cytosol] <-> Bicarbonate [extracellular space] + 3,3,5-triiodo-L-thyronine [cytosol] + S-glutathionyl-ethacrynic-acid [extracellular space] | several | - | - | -
Resistance-Nodulation-Cell Division (RND) TCDB:2.A.60.1.14 | Bicarbonate [cytosol] + S-glutathionyl-ethacrynic-acid [cytosol] + reverse-triiodthyronine [extracellular space] <-> Bicarbonate [extracellular space] + S-glutathionyl-ethacrynic-acid [extracellular space] + reverse-triiodthyronine [cytosol] | several | - | - | -
Resistance-Nodulation-Cell Division (RND) TCDB:2.A.60.1.14 | Bicarbonate [cytosol] + Reduced glutathione [cytosol] + reverse-triiodthyronine [extracellular space] <-> Bicarbonate [extracellular space] + Reduced glutathione [extracellular space] + reverse-triiodthyronine [cytosol] | several | - | - | -
Resistance-Nodulation-Cell Division (RND) TCDB:2.A.60.1.14 | Bicarbonate [cytosol] + glutathionyl-leuc4 [cytosol] + reverse-triiodthyronine [extracellular space] <-> Bicarbonate [extracellular space] + glutathionyl-leuc4 [extracellular space] + reverse-triiodthyronine [cytosol] | several | - | - | -
Resistance-Nodulation-Cell Division (RND) TCDB:2.A.60.1.14 | Bicarbonate [cytosol] + S-glutathionyl-2-4-dinitrobenzene [cytosol] + reverse-triiodthyronine [extracellular space] <-> Bicarbonate [extracellular space] + S-glutathionyl-2-4-dinitrobenzene [extracellular space] + reverse-triiodthyronine [cytosol] | several | - | - | -
Organic anion transporter 5 Utilized transport | reverse-triiodthyronine [extracellular space] <-> reverse-triiodthyronine [cytosol] | several | - | - | -
Resistance-Nodulation-Cell Division (RND) TCDB:2.A.60.1.14 | Bicarbonate [cytosol] + S-glutathionyl-2-4-dinitrobenzene [cytosol] + sulfochenodeoxycholate [extracellular space] <-> Bicarbonate [extracellular space] + S-glutathionyl-2-4-dinitrobenzene [extracellular space] + sulfochenodeoxycholate [cytosol] | several | - | - | -
Resistance-Nodulation-Cell Division (RND) TCDB:2.A.60.1.14 | Bicarbonate [cytosol] + bilirubin(2-) [extracellular space] + S-glutathionyl-2-4-dinitrobenzene [cytosol] <-> Bicarbonate [extracellular space] + bilirubin(2-) [cytosol] + S-glutathionyl-2-4-dinitrobenzene [extracellular space] | several | - | - | -
Resistance-Nodulation-Cell Division (RND) TCDB:2.A.60.1.14 | Bicarbonate [cytosol] + L-thyroxine [extracellular space] + S-glutathionyl-2-4-dinitrobenzene [cytosol] <-> Bicarbonate [extracellular space] + L-thyroxine [cytosol] + S-glutathionyl-2-4-dinitrobenzene [extracellular space] | several | - | - | -
Resistance-Nodulation-Cell Division (RND) TCDB:2.A.60.1.14 | Bicarbonate [cytosol] + 3,3,5-triiodo-L-thyronine [extracellular space] + S-glutathionyl-2-4-dinitrobenzene [cytosol] <-> Bicarbonate [extracellular space] + 3,3,5-triiodo-L-thyronine [cytosol] + S-glutathionyl-2-4-dinitrobenzene [extracellular space] | several | - | - | -
Resistance-Nodulation-Cell Division (RND) TCDB:2.A.60.1.14 | Bicarbonate [cytosol] + prostaglandin E2(1-) [extracellular space] + S-glutathionyl-2-4-dinitrobenzene [cytosol] <-> Bicarbonate [extracellular space] + prostaglandin E2(1-) [cytosol] + S-glutathionyl-2-4-dinitrobenzene [extracellular space] | several | - | - | -
Resistance-Nodulation-Cell Division (RND) TCDB:2.A.60.1.5 | Bicarbonate [cytosol] + arachidonate [extracellular space] + S-glutathionyl-2-4-dinitrobenzene [cytosol] <-> Bicarbonate [extracellular space] + arachidonate [cytosol] + S-glutathionyl-2-4-dinitrobenzene [extracellular space] | several | - | - | -
Resistance-Nodulation-Cell Division (RND) TCDB:2.A.60.1.5 | Bicarbonate [cytosol] + leukotriene C4(2-) [extracellular space] + S-glutathionyl-2-4-dinitrobenzene [cytosol] <-> Bicarbonate [extracellular space] + leukotriene C4(2-) [cytosol] + S-glutathionyl-2-4-dinitrobenzene [extracellular space] | several | - | - | -
Resistance-Nodulation-Cell Division (RND) TCDB:2.A.60.1.5 | Bicarbonate [cytosol] + estrone 3-sulfate(1-) [extracellular space] + S-glutathionyl-2-4-dinitrobenzene [cytosol] <-> Bicarbonate [extracellular space] + estrone 3-sulfate(1-) [cytosol] + S-glutathionyl-2-4-dinitrobenzene [extracellular space] | several | - | - | -
Resistance-Nodulation-Cell Division (RND) TCDB:2.A.60.1.5 | Bicarbonate [cytosol] + 3beta-hydroxyandrost-5-en-17-one 3-sulfate(1-) [extracellular space] + S-glutathionyl-2-4-dinitrobenzene [cytosol] <-> Bicarbonate [extracellular space] + 3beta-hydroxyandrost-5-en-17-one 3-sulfate(1-) [cytosol] + S-glutathionyl-2-4-dinitrobenzene [extracellular space] | several | - | - | -
Resistance-Nodulation-Cell Division (RND) TCDB:2.A.60.1.5 | Bicarbonate [cytosol] + bis(beta-glucosyluronate)bilirubin [extracellular space] + S-glutathionyl-2-4-dinitrobenzene [cytosol] <-> Bicarbonate [extracellular space] + bis(beta-glucosyluronate)bilirubin [cytosol] + S-glutathionyl-2-4-dinitrobenzene [extracellular space] | several | - | - | -
Resistance-Nodulation-Cell Division (RND) TCDB:2.A.60.1.5 | Bicarbonate [cytosol] + S-glutathionyl-2-4-dinitrobenzene [cytosol] + leukotriene D4(1-) [extracellular space] <-> Bicarbonate [extracellular space] + S-glutathionyl-2-4-dinitrobenzene [extracellular space] + leukotriene D4(1-) [cytosol] | several | - | - | -
Resistance-Nodulation-Cell Division (RND) TCDB:2.A.60.1.5 | Bicarbonate [cytosol] + S-glutathionyl-2-4-dinitrobenzene [cytosol] + thromboxane-b2 [extracellular space] <-> Bicarbonate [extracellular space] + S-glutathionyl-2-4-dinitrobenzene [extracellular space] + thromboxane-b2 [cytosol] | several | - | - | -
Resistance-Nodulation-Cell Division (RND) TCDB:2.A.60.1.5 | Bicarbonate [cytosol] + Reduced glutathione [cytosol] + thromboxane-b2 [extracellular space] <-> Bicarbonate [extracellular space] + Reduced glutathione [extracellular space] + thromboxane-b2 [cytosol] | several | - | - | -
Resistance-Nodulation-Cell Division (RND) TCDB:2.A.60.1.5 | Bicarbonate [cytosol] + glutathionyl-leuc4 [cytosol] + thromboxane-b2 [extracellular space] <-> Bicarbonate [extracellular space] + glutathionyl-leuc4 [extracellular space] + thromboxane-b2 [cytosol] | several | - | - | -
Resistance-Nodulation-Cell Division (RND) TCDB:2.A.60.1.5 | Bicarbonate [cytosol] + S-glutathionyl-ethacrynic-acid [cytosol] + thromboxane-b2 [extracellular space] <-> Bicarbonate [extracellular space] + S-glutathionyl-ethacrynic-acid [extracellular space] + thromboxane-b2 [cytosol] | several | - | - | -
Organic anion transporter 5 Utilized transport | thromboxane-b2 [extracellular space] <-> thromboxane-b2 [cytosol] | several | - | - | -
Resistance-Nodulation-Cell Division (RND) TCDB:2.A.60.1.14 | Bicarbonate [cytosol] + prostaglandin E2(1-) [extracellular space] + S-glutathionyl-ethacrynic-acid [cytosol] <-> Bicarbonate [extracellular space] + prostaglandin E2(1-) [cytosol] + S-glutathionyl-ethacrynic-acid [extracellular space] | several | - | - | -
Resistance-Nodulation-Cell Division (RND) TCDB:2.A.60.1.5 | Bicarbonate [cytosol] + arachidonate [extracellular space] + S-glutathionyl-ethacrynic-acid [cytosol] <-> Bicarbonate [extracellular space] + arachidonate [cytosol] + S-glutathionyl-ethacrynic-acid [extracellular space] | several | - | - | -
Resistance-Nodulation-Cell Division (RND) TCDB:2.A.60.1.5 | Bicarbonate [cytosol] + leukotriene C4(2-) [extracellular space] + S-glutathionyl-ethacrynic-acid [cytosol] <-> Bicarbonate [extracellular space] + leukotriene C4(2-) [cytosol] + S-glutathionyl-ethacrynic-acid [extracellular space] | several | - | - | -
Resistance-Nodulation-Cell Division (RND) TCDB:2.A.60.1.5 | Bicarbonate [cytosol] + estrone 3-sulfate(1-) [extracellular space] + S-glutathionyl-ethacrynic-acid [cytosol] <-> Bicarbonate [extracellular space] + estrone 3-sulfate(1-) [cytosol] + S-glutathionyl-ethacrynic-acid [extracellular space] | several | - | - | -
Resistance-Nodulation-Cell Division (RND) TCDB:2.A.60.1.5 | Bicarbonate [cytosol] + 3beta-hydroxyandrost-5-en-17-one 3-sulfate(1-) [extracellular space] + S-glutathionyl-ethacrynic-acid [cytosol] <-> Bicarbonate [extracellular space] + 3beta-hydroxyandrost-5-en-17-one 3-sulfate(1-) [cytosol] + S-glutathionyl-ethacrynic-acid [extracellular space] | several | - | - | -
Resistance-Nodulation-Cell Division (RND) TCDB:2.A.60.1.5 | Bicarbonate [cytosol] + bis(beta-glucosyluronate)bilirubin [extracellular space] + S-glutathionyl-ethacrynic-acid [cytosol] <-> Bicarbonate [extracellular space] + bis(beta-glucosyluronate)bilirubin [cytosol] + S-glutathionyl-ethacrynic-acid [extracellular space] | several | - | - | -
Resistance-Nodulation-Cell Division (RND) TCDB:2.A.60.1.5 | Bicarbonate [cytosol] + S-glutathionyl-ethacrynic-acid [cytosol] + leukotriene D4(1-) [extracellular space] <-> Bicarbonate [extracellular space] + S-glutathionyl-ethacrynic-acid [extracellular space] + leukotriene D4(1-) [cytosol] | several | - | - | -
Resistance-Nodulation-Cell Division (RND) TCDB:2.A.60.1.5 | Bicarbonate [cytosol] + S-glutathionyl-ethacrynic-acid [cytosol] + leukotriene A4(1-) [extracellular space] <-> Bicarbonate [extracellular space] + leukotriene A4(1-) [cytosol] + S-glutathionyl-ethacrynic-acid [extracellular space] | several | - | - | -
Resistance-Nodulation-Cell Division (RND) TCDB:2.A.60.1.5 | Bicarbonate [cytosol] + S-glutathionyl-ethacrynic-acid [cytosol] + leukotriene B4(1-) [extracellular space] <-> Bicarbonate [extracellular space] + leukotriene B4(1-) [cytosol] + S-glutathionyl-ethacrynic-acid [extracellular space] | several | - | - | -
Resistance-Nodulation-Cell Division (RND) TCDB:2.A.60.1.5 | Bicarbonate [cytosol] + S-glutathionyl-ethacrynic-acid [cytosol] + leukotriene E4(1-) [extracellular space] <-> Bicarbonate [extracellular space] + leukotriene E4(1-) [cytosol] + S-glutathionyl-ethacrynic-acid [extracellular space] | several | - | - | -
Resistance-Nodulation-Cell Division (RND) TCDB:2.A.60.1.5 | Bicarbonate [cytosol] + S-glutathionyl-ethacrynic-acid [cytosol] + leukotriene F4 [extracellular space] <-> Bicarbonate [extracellular space] + leukotriene F4 [cytosol] + S-glutathionyl-ethacrynic-acid [extracellular space] | several | - | - | -
Resistance-Nodulation-Cell Division (RND) TCDB:2.A.60.1.5 | Bicarbonate [cytosol] + mono(glucosyluronic acid)bilirubin [extracellular space] + S-glutathionyl-ethacrynic-acid [cytosol] <-> Bicarbonate [extracellular space] + mono(glucosyluronic acid)bilirubin [cytosol] + S-glutathionyl-ethacrynic-acid [extracellular space] | several | - | - | -
Resistance-Nodulation-Cell Division (RND) TCDB:2.A.60.1.5 | Bicarbonate [cytosol] + S-glutathionyl-ethacrynic-acid [cytosol] + prostaglandin A1(1-) [extracellular space] <-> Bicarbonate [extracellular space] + S-glutathionyl-ethacrynic-acid [extracellular space] + prostaglandin A1(1-) [cytosol] | several | - | - | -
Resistance-Nodulation-Cell Division (RND) TCDB:2.A.60.1.5 | Bicarbonate [cytosol] + S-glutathionyl-ethacrynic-acid [cytosol] + Prostaglandin A2 [extracellular space] <-> Bicarbonate [extracellular space] + S-glutathionyl-ethacrynic-acid [extracellular space] + Prostaglandin A2 [cytosol] | several | - | - | -
Resistance-Nodulation-Cell Division (RND) TCDB:2.A.60.1.5 | Bicarbonate [cytosol] + S-glutathionyl-ethacrynic-acid [cytosol] + prostaglandin-b1 [extracellular space] <-> Bicarbonate [extracellular space] + S-glutathionyl-ethacrynic-acid [extracellular space] + prostaglandin-b1 [cytosol] | several | - | - | -
Resistance-Nodulation-Cell Division (RND) TCDB:2.A.60.1.5 | Bicarbonate [cytosol] + S-glutathionyl-ethacrynic-acid [cytosol] + prostaglandin-b2 [extracellular space] <-> Bicarbonate [extracellular space] + S-glutathionyl-ethacrynic-acid [extracellular space] + prostaglandin-b2 [cytosol] | several | - | - | -
Resistance-Nodulation-Cell Division (RND) TCDB:2.A.60.1.5 | Bicarbonate [cytosol] + S-glutathionyl-ethacrynic-acid [cytosol] + prostaglandin C1(1-) [extracellular space] <-> Bicarbonate [extracellular space] + S-glutathionyl-ethacrynic-acid [extracellular space] + prostaglandin C1(1-) [cytosol] | several | - | - | -
Resistance-Nodulation-Cell Division (RND) TCDB:2.A.60.1.5 | Bicarbonate [cytosol] + S-glutathionyl-ethacrynic-acid [cytosol] + prostaglandin-c2 [extracellular space] <-> Bicarbonate [extracellular space] + S-glutathionyl-ethacrynic-acid [extracellular space] + prostaglandin-c2 [cytosol] | several | - | - | -
Resistance-Nodulation-Cell Division (RND) TCDB:2.A.60.1.5 | Bicarbonate [cytosol] + S-glutathionyl-ethacrynic-acid [cytosol] + prostaglandin-d1 [extracellular space] <-> Bicarbonate [extracellular space] + S-glutathionyl-ethacrynic-acid [extracellular space] + prostaglandin-d1 [cytosol] | several | - | - | -
Resistance-Nodulation-Cell Division (RND) TCDB:2.A.60.1.5 | Bicarbonate [cytosol] + prostaglandin D2(1-) [extracellular space] + S-glutathionyl-ethacrynic-acid [cytosol] <-> Bicarbonate [extracellular space] + prostaglandin D2(1-) [cytosol] + S-glutathionyl-ethacrynic-acid [extracellular space] | several | - | - | -
Resistance-Nodulation-Cell Division (RND) TCDB:2.A.60.1.5 | Bicarbonate [cytosol] + S-glutathionyl-ethacrynic-acid [cytosol] + prostaglandin-d3 [extracellular space] <-> Bicarbonate [extracellular space] + S-glutathionyl-ethacrynic-acid [extracellular space] + prostaglandin-d3 [cytosol] | several | - | - | -
Resistance-Nodulation-Cell Division (RND) TCDB:2.A.60.1.5 | Bicarbonate [cytosol] + prostaglandin E1(1-) [extracellular space] + S-glutathionyl-ethacrynic-acid [cytosol] <-> Bicarbonate [extracellular space] + prostaglandin E1(1-) [cytosol] + S-glutathionyl-ethacrynic-acid [extracellular space] | several | - | - | -
Resistance-Nodulation-Cell Division (RND) TCDB:2.A.60.1.5 | Bicarbonate [cytosol] + S-glutathionyl-ethacrynic-acid [cytosol] + Prostaglandin E3 [extracellular space] <-> Bicarbonate [extracellular space] + S-glutathionyl-ethacrynic-acid [extracellular space] + Prostaglandin E3 [cytosol] | several | - | - | -
Resistance-Nodulation-Cell Division (RND) TCDB:2.A.60.1.5 | Bicarbonate [cytosol] + S-glutathionyl-ethacrynic-acid [cytosol] + prostaglandin-f1alpha [extracellular space] <-> Bicarbonate [extracellular space] + S-glutathionyl-ethacrynic-acid [extracellular space] + prostaglandin-f1alpha [cytosol] | several | - | - | -
Resistance-Nodulation-Cell Division (RND) TCDB:2.A.60.1.5 | Bicarbonate [cytosol] + prostaglandin F2alpha(1-) [extracellular space] + S-glutathionyl-ethacrynic-acid [cytosol] <-> Bicarbonate [extracellular space] + prostaglandin F2alpha(1-) [cytosol] + S-glutathionyl-ethacrynic-acid [extracellular space] | several | - | - | -
Resistance-Nodulation-Cell Division (RND) TCDB:2.A.60.1.5 | Bicarbonate [cytosol] + S-glutathionyl-ethacrynic-acid [cytosol] + prostaglandin-f2beta [extracellular space] <-> Bicarbonate [extracellular space] + S-glutathionyl-ethacrynic-acid [extracellular space] + prostaglandin-f2beta [cytosol] | several | - | - | -
Resistance-Nodulation-Cell Division (RND) TCDB:2.A.60.1.5 | Bicarbonate [cytosol] + S-glutathionyl-ethacrynic-acid [cytosol] + prostaglandin-g2 [extracellular space] <-> Bicarbonate [extracellular space] + S-glutathionyl-ethacrynic-acid [extracellular space] + prostaglandin-g2 [cytosol] | several | - | - | -

Subsystem: TRANSPORT, EXTRACELLULAR